One subsystem of Lactobacillus plantarum strain LZ227 (Tjmoutinho/Lactobacillus), a genome-scale metabolic model of Lactiplantibacillus plantarum: 3 reactions and 4 genes.
The model file names no subsystems; reactions are grouped by the subsystem or pathway that their identifiers have in BiGG, VMH, KEGG or MetaCyc, so a group may be only a fragment of its pathway.

reaction | equation | compartment | EC | gene rule | PMID
1D-myo-Inositol 3-phosphate phosphohydrolase | H2O + Inositol 3-phosphate → Phosphate + L-Inositol | cytosol | 3.1.3.25 | 1590_._266_._peg_._583 | -
ATP:streptomycin 6-phosphotransferase | ATP + Streptomycin ⇌ ADP + Streptomycin 6-phosphate | cytosol | 2.7.1.72 | 1590_._266_._peg_._1352 or 1590_._266_._peg_._1596 | -
ATP:D-glucose 6-phosphotransferase | ATP + D-Glucose ⇌ ADP + H+ + D-glucose-6-phosphate | cytosol | 2.7.1.1, 2.7.1.2 | 1590_._266_._peg_._1175 | -

Subsystem: Streptomycin biosynthesis